AGORA2 Mycobacterium abscessus 4S 0303: Nitrogen metabolism
Organism: Mycobacterium abscessus 4S 0303
7 reactions and 5 genes.
Reactions are grouped by the subsystem they have in other AGORA2 strains.

1. carbamate hydro-lyase, EC 4.2.1.104
   Cyanate + H2O -> Carbamate  (cytoplasm)
   Genes: HJ81_RS21970 or HJ81_RS16700

2. carbamate hydro-lyase, EC 4.2.1.104
   Carbamate + 2 H+ <-> CO2 + Ammonium  (cytoplasm)
   Genes: HJ81_RS21970 or HJ81_RS16700

3. Cyanate C-N-lyase
   Cyanate + H+ + Bicarbonate <-> Carbamate + CO2  (cytoplasm)
   Genes: HJ81_RS21970 or HJ81_RS16700

4. nitric oxide dioxygenase, EC 1.14.12.17
   NADH + 2 Nitric oxide + 2 O2 -> H+ + NAD+ + 2 Nitrate  (cytoplasm)
   Genes: 1001722.3.2825_87.peg or 1001722.3.4086_87.peg

5. nitrate reductase NADH, EC 1.7.1.1
   H+ + NADH + Nitrate -> H2O + NAD+ + Nitrite  (cytoplasm)
   Genes: 1001722.3.2162_34.peg

6. nitrate reductase NADPH, EC 1.7.1.3
   H+ + NADPH + Nitrate -> H2O + NADP+ + Nitrite  (cytoplasm)
   Genes: 1001722.3.2162_34.peg

7. nitric oxide dioxygenase, EC 1.14.12.17
   NADPH + 2 Nitric oxide + 2 O2 -> H+ + NADP+ + 2 Nitrate  (cytoplasm)
   Genes: 1001722.3.2825_87.peg or 1001722.3.4086_87.peg

Genes: HJ81_RS21970, HJ81_RS16700, 1001722.3.2825_87.peg, 1001722.3.4086_87.peg, 1001722.3.2162_34.peg